agita_genomic (mishakula-group/Dechloromonas_agitata_GSM): succinate fermentation to butanoate
Organism: an organism or community that the file does not name
10 reactions and 4 genes.

1. lactoyl-CoA:propanoate CoA-transferase (rxn01056_c0), EC 2.8.3.1
   Propionate + Lactoyl-CoA-c0 <=> H+-c0 + L-Lactate-c0 + Propionyl-CoA-c0  (cytosol)
   Genes: NZ_KI912532_1_441467_439833

2. rxn03798 (rxn03798_c0), EC 2.8.3.1
   Acetate-c0 + Lactoyl-CoA-c0 <=> H+-c0 + L-Lactate-c0 + Acetyl-CoA-c0  (cytosol)
   Genes: NZ_KI912532_1_441467_439833

3. Acetyl-CoA:propanoate CoA-transferase (rxn00677_c0), EC 2.8.3.1
   Acetyl-CoA-c0 + Propionate <=> Acetate-c0 + Propionyl-CoA-c0  (cytosol)
   Genes: NZ_KI912532_1_441467_439833

4. Butanoyl-CoA:acetate CoA-transferase (rxn00875_c0), EC 2.8.3.1, 2.8.3.8
   Acetate-c0 + Butyryl-CoA-c0 <=> Acetyl-CoA-c0 + Butyrate  (cytosol)
   Genes: NZ_KI912532_1_441467_439833

5. Acetoacetyl-CoA:acetate CoA-transferase (ACACCT), EC 2.8.3.1, 2.8.3.8
   Acetate-c0 + Acetoacetyl-CoA-c0 <=> Acetyl-CoA-c0 + Acetoacetate-c0  (cytosol)
   Genes: NZ_KI912532_1_441467_439833

6. 3-hydroxy-5-oxohexanoyl-CoA:acetate CoA-transferase (rxn07623_c0), EC 2.8.3.1, 2.8.3.8
   H+-c0 + Acetyl-CoA-c0 + 3-Hydroxy-5-oxohexanoate <=> Acetate-c0 + 3-Hydroxy-5-oxohexanoyl-CoA  (cytosol)
   Genes: NZ_KI912532_1_441467_439833

7. Acyl-CoA:acetate CoA-transferase (rxn05833_c0), EC 2.8.3.1, 2.8.3.8
   Acetate-c0 + Acyl-CoA-c0 => H+-c0 + Acetyl-CoA-c0 + Alkanate  (cytosol)
   Genes: NZ_KI912532_1_441467_439833

8. Acetyl-CoA:hexanoate-CoA transferase (rxn08733_c0), EC 2.8.3.1, 2.8.3.8
   Acetyl-CoA-c0 + Hexanoate-c0 <=> Acetate-c0 + Hexanoyl-CoA  (cytosol)
   Genes: NZ_KI912532_1_441467_439833

9. RXN-8807 (rxn25164_c0), EC 2.8.3.18
   Acetyl-CoA-c0 + Succinate-c0 <=> Acetate-c0 + Succinyl-CoA-c0  (cytosol)
   Genes: NZ_KI912532_1_2319386_2317923

10. Butyryl-CoA dehydrogenase (Etf complex) (rxn90001_c0), EC 1.3.1.109
   2 NADH-c0 + Crotonyl-CoA-c0 + 2 Oxidizedferredoxin-c0 => 2 NAD-c0 + Butyryl-CoA-c0 + 2 Reducedferredoxin-c0  (cytosol)
   Genes: NZ_KI912532_1_782043_783200 or NZ_KI912532_1_786535_787662

Genes: NZ_KI912532_1_441467_439833, NZ_KI912532_1_2319386_2317923, NZ_KI912532_1_782043_783200, NZ_KI912532_1_786535_787662